Citric Acid Cycle in an organism or community that the file does not name
Subsystem of SRR9205563.asm1 (Gibbons-Lab/2021_microbiome_course_data), a genome-scale metabolic model of an organism or community that the file does not name. It holds 16 reactions and 21 genes.
The model file names no subsystems; reactions are grouped by the subsystem or pathway that their identifiers have in BiGG, VMH, KEGG or MetaCyc, so a group may be only a fragment of its pathway.

1. Oxoglutarate dehydrogenase (dihydrolipoamide S-succinyltransferase) (AKGDb), EC 2.3.1.61
   CoA + S Succinyldihydrolipoamide → Dihydrolipoamide + Succinyl-CoA  (cytosol)
   Genes: k141_29_29
   MetaNetX MNXR95656

2. Succinyl-CoA synthetase (ADP-forming) (SUCOAS), EC 6.2.1.5
   ATP + CoA + Succinate ⇌ ADP + Phosphate + Succinyl-CoA  (cytosol)
   Genes: k141_92_79 or (k141_59_441 and k141_59_442)
   Rhea 17661, 17662; KEGG R00405; MetaNetX MNXR104635

3. FRD, EC 1.3.5.1
   FADH2 + Fumarate → FAD + Succinate  (cytosol)
   Genes: k141_92_70
   Rhea 30343, 30344; KEGG R00408; MetaNetX MNXR99636

4. Fumarate reductase (FRD2)
   Fumarate + Menaquinol 8 → Menaquinone 8 + Succinate  (cytosol)
   Genes: k141_92_70
   Rhea 29215, 29216; MetaNetX MNXR99637

5. Fumarate reductase (FRD3), EC 1.3.99.1
   2-Demethylmenaquinol 8 + Fumarate → 2-Demethylmenaquinone 8 + Succinate  (cytosol)
   Genes: k141_92_70
   MetaNetX MNXR99639

6. Fumarase (FUM), EC 4.2.1.2
   Fumarate + H2O ⇌ L-Malate  (cytosol)
   Genes: k141_28_103 or k141_73_8
   Rhea 12460, 12461; KEGG R01082; MetaNetX MNXR99705

7. Malate dehydrogenase (MDH), EC 1.1.1.299, 1.1.1.37
   L-Malate + NAD+ ⇌ H+ + NADH + Oxaloacetate  (cytosol)
   Genes: k141_71_43
   Rhea 21432, 21433; KEGG R00342; MetaNetX MNXR101439

8. Citrate synthase (CS), EC 2.3.3.1, 2.3.3.16, 2.3.3.3
   Acetyl-CoA + H2O + Oxaloacetate → Citrate + CoA + H+  (cytosol)
   Genes: k141_130_236
   Rhea 16845, 16846; KEGG R00351; MetaNetX MNXR96920

9. Aconitate hydratase (ACONT), EC 4.2.1.3
   Citrate ⇌ Isocitrate  (cytosol)
   Genes: k141_130_238 or (k141_46_3 and k141_46_4)
   Rhea 10336, 10337; KEGG R01324; MetaNetX MNXR95384

10. Aconitase (half-reaction B, Isocitrate hydro-lyase) (ACONTb), EC 4.2.1.3
   Cis-Aconitate + H2O ⇌ Isocitrate  (cytosol)
   Genes: k141_130_238
   Rhea 22144, 22145; KEGG R01900; MetaNetX MNXR95387

11. Isocitrate dehydrogenase (NADP) (ICDHyr), EC 1.1.1.42
   Isocitrate + NADP+ ⇌ 2-Oxoglutarate + CO2 + NADPH  (cytosol)
   Genes: k141_130_237
   Rhea 19629, 19630; KEGG R00267; MetaNetX MNXR100781

12. 2-Oxogluterate dehydrogenase (AKGDH), EC 1.2.1.52, 1.2.4.2, 1.8.1.4, 2.3.1.61
   2-Oxoglutarate + CoA + NAD+ → CO2 + NADH + Succinyl-CoA  (cytosol)
   Genes: k141_104_31 or k141_92_72 or (k141_29_27 and k141_29_29) or (k141_29_29 and k141_92_72)
   Rhea 27786, 27787; KEGG R08549; MetaNetX MNXR95655

13. MNXR84838 (KGD2)
   2-Oxoglutarate + CoA + 2 Oxidized ferredoxin → CO2 + 2 Reduced ferredoxin + H+ + Succinyl-CoA  (cytosol)
   Genes: k141_97_78 and k141_97_79

14. 2 oxoglutarate decarboxylase (OXGDC), EC 4.1.1.71
   2-Oxoglutarate + H+ → CO2 + Succinic semialdehyde  (cytosol)
   Genes: k141_119_21 or k141_46_42
   Rhea 10524, 10525; KEGG R00272; MetaNetX MNXR102243

15. Aconitase (half-reaction A, Citrate hydro-lyase) (ACONTa), EC 4.2.1.3
   Citrate ⇌ Cis-Aconitate + H2O  (cytosol)
   Genes: k141_130_238
   Rhea 10228, 10229; KEGG R01325; MetaNetX MNXR95386

16. Succinate dehydrogenase (SUCD1), EC 1.3.5.1
   FADH2 + Fumarate → FAD + Succinate  (cytosol)
   Genes: k141_27_95 or k141_92_70
   Rhea 30343, 30344; KEGG R00408; MetaNetX MNXR99636